Vitamin B2 metabolism in Bacillus cereus BAG6O 2
Subsystem of AGORA2 Bacillus cereus BAG6O 2, a genome-scale metabolic model of Bacillus cereus BAG6O 2, version 2.01. It holds 13 reactions and 15 genes.

reaction | equation | compartment | EC | gene rule | PMID
3,4-Dihydroxy-2-butanone-4-phosphate synthase | D-ribulose 5-phosphate(2-) -> 3,4-dihydroxy-2-butanone 4-phosphate + Formate + H+ | cytosol | 4.1.99.12 | 1053193.3.1668_6.peg | -
riboflavin synthase | 4-(1-D-Ribitylamino)-5-aminouracil + 3,4-dihydroxy-2-butanone 4-phosphate -> 6,7-Dimethyl-8-(1-D-ribityl)lumazine + 2 H2O + phosphate | cytosol | 2.5.1.9 | 1053193.3.1669_8.peg | -
riboflavin synthase | 2 6,7-Dimethyl-8-(1-D-ribityl)lumazine -> 4-(1-D-Ribitylamino)-5-aminouracil + Riboflavin | cytosol | 2.5.1.9 | 1053193.3.1667_10.peg | -
Riboflavin Kinase | ATP + Riboflavin -> ADP + FMN + H+ | cytosol | 2.7.1.26 | 1053193.3.1359_17_19.peg | -
FMN Adenylyltransferase | ATP + FMN + H+ -> FAD + Diphosphate | cytosol | 2.7.7.2 | 1053193.3.1359_17_19.peg | -
diaminohydroxyphosphoribosylaminopryrimidine deaminase (25drapp) | 2,5-Diamino-6-(ribosylamino)-4-(3H)-pyrimidinone 5-phosphate + H2O + H+ -> 5-Amino-6-(5-phosphoribosylamino)uracil + Ammonium | cytosol | 3.5.4.26 | 1053193.3.1666_2_5.peg | -
5-amino-6-(5-phosphoribosylamino)uracil reductase | 5-Amino-6-(5-phosphoribosylamino)uracil + H+ + NADPH -> 5-Amino-6-(5-phosphoribitylamino)uracil + NADP+ | cytosol | 1.1.1.193 | 1053193.3.1666_2_5.peg | -
pyrimidine phosphatase | 5-Amino-6-(5-phosphoribitylamino)uracil + H2O -> 4-(1-D-Ribitylamino)-5-aminouracil + phosphate | cytosol | 3.1.3.- | - | -
Ferroxidase | 4 Fe2+ + 4 H+ + O2 -> 4 Fe3+ + 2 H2O | cytosol | 1.16.3.1 | IEM_RS16640 or IEM_RS12580 | -
GTP cyclohydrolase II | GTP + 3 H2O -> 2,5-Diamino-6-hydroxy-4-(5-phosphoribosylamino)-pyrimidine + Formate + 2 H+ + Diphosphate | cytosol | 3.5.4.25 | 1053193.3.1668_6.peg | -
diaminohydroxyphosphoribosylaminopyrimidine deaminase | 2,5-Diamino-6-hydroxy-4-(5-phosphoribosylamino)-pyrimidine + H2O + H+ -> 5-Amino-6-(5-phosphoribosylamino)uracil + Ammonium | cytosol | 3.5.4.26 | IEM_RS08060 and IEM_RS08060 | -
GTP diphosphokinase | ATP + GTP -> AMP + Guanosine 3-diphosphate 5-triphosphate + H+ | cytosol | 2.7.6.5 | IEM_RS09510 or (WP_002111995.1 or IEM_RS20435 or WP_002201371.1 or IEM_RS09220 or WP_002111928.1) | -
5-Nucleotidase (dTMP) | H2O + NMN -> phosphate + N-Ribosylnicotinamide | cytosol | 3.1.3.35, 3.1.3.5, 3.1.3.89 | IEM_RS08010 | -